Reactions with no subsystem in Homo sapiens (part 59 of 94)
Subsystem of ecHuman-GEM-isozyme (HanhanXioyoge/ECOMAP), a genome-scale metabolic model of Homo sapiens. It holds 22044 reactions and 1890 genes.

14237. Steryl-ester acylhydrolase, EC 3.1.1.13
   cholesterol-ester-7,10,13,16-docosa + H2O -> adrenic acid + cholesterol + H+  (endoplasmic reticulum)
   Genes: CEL

14238. Acyl-CoA:cholesterol O-acyltransferase, EC 2.3.1.26
   (9Z,12Z,15Z,18Z)-tetracosatetraenoyl-CoA + cholesterol -> cholesterol-ester-9,12,15,18-tetraco + CoA  (endoplasmic reticulum)
   Genes: SOAT1

14239. Steryl-ester acylhydrolase, EC 3.1.1.13
   cholesterol-ester-9,12,15,18-tetraco + H2O -> (9Z,12Z,15Z,18Z)-TTA + cholesterol + H+  (endoplasmic reticulum)
   Genes: LIPA

14240. MAR02999_EXP_1, EC 6.2.1.3
   (9Z,12Z,15Z,18Z)-TTA + ATP + CoA -> (9Z,12Z,15Z,18Z)-tetracosatetraenoyl-CoA + AMP + PPi  (endoplasmic reticulum)
   Genes: ACSL4

14241. MAR02926, EC 2.3.1.7
   (9Z,12Z,15Z,18Z)-tetracosatetraenoyl-CoA + L-carnitine -> (9Z,12Z,15Z,18Z)-tetracosatetraenoylcarnitine + CoA  (endoplasmic reticulum)
   Genes: CRAT

14242. (reversible), EC 2.3.1.7
   (9Z,12Z,15Z,18Z)-tetracosatetraenoylcarnitine + CoA -> (9Z,12Z,15Z,18Z)-tetracosatetraenoyl-CoA + L-carnitine  (endoplasmic reticulum)
   Genes: CRAT

14243. (reversible), EC 6.2.1.3
   (9Z,12Z,15Z,18Z)-tetracosatetraenoyl-CoA + AMP + PPi -> (9Z,12Z,15Z,18Z)-TTA + ATP + CoA  (endoplasmic reticulum)
   Genes: ACSL4

14244. MAR02999_EXP_2, EC 6.2.1.3
   (9Z,12Z,15Z,18Z)-TTA + ATP + CoA -> (9Z,12Z,15Z,18Z)-tetracosatetraenoyl-CoA + AMP + PPi  (endoplasmic reticulum)
   Genes: ACSBG1

14245. (reversible), EC 6.2.1.3
   (9Z,12Z,15Z,18Z)-tetracosatetraenoyl-CoA + AMP + PPi -> (9Z,12Z,15Z,18Z)-TTA + ATP + CoA  (endoplasmic reticulum)
   Genes: ACSBG1

14246. MAR02999_EXP_3, EC 6.2.1.3
   (9Z,12Z,15Z,18Z)-TTA + ATP + CoA -> (9Z,12Z,15Z,18Z)-tetracosatetraenoyl-CoA + AMP + PPi  (endoplasmic reticulum)
   Genes: ACSL3

14247. (reversible), EC 6.2.1.3
   (9Z,12Z,15Z,18Z)-tetracosatetraenoyl-CoA + AMP + PPi -> (9Z,12Z,15Z,18Z)-TTA + ATP + CoA  (endoplasmic reticulum)
   Genes: ACSL3

14248. MAR02999_EXP_4, EC 6.2.1.3
   (9Z,12Z,15Z,18Z)-TTA + ATP + CoA -> (9Z,12Z,15Z,18Z)-tetracosatetraenoyl-CoA + AMP + PPi  (endoplasmic reticulum)
   Genes: ACSBG2

14249. (reversible), EC 6.2.1.3
   (9Z,12Z,15Z,18Z)-tetracosatetraenoyl-CoA + AMP + PPi -> (9Z,12Z,15Z,18Z)-TTA + ATP + CoA  (endoplasmic reticulum)
   Genes: ACSBG2

14250. MAR02999_EXP_5, EC 6.2.1.3
   (9Z,12Z,15Z,18Z)-TTA + ATP + CoA -> (9Z,12Z,15Z,18Z)-tetracosatetraenoyl-CoA + AMP + PPi  (endoplasmic reticulum)
   Genes: SLC27A2

14251. (reversible), EC 6.2.1.3
   (9Z,12Z,15Z,18Z)-tetracosatetraenoyl-CoA + AMP + PPi -> (9Z,12Z,15Z,18Z)-TTA + ATP + CoA  (endoplasmic reticulum)
   Genes: SLC27A2

14252. MAR02999_EXP_6, EC 6.2.1.3
   (9Z,12Z,15Z,18Z)-TTA + ATP + CoA -> (9Z,12Z,15Z,18Z)-tetracosatetraenoyl-CoA + AMP + PPi  (endoplasmic reticulum)
   Genes: ACSL1

14253. (reversible), EC 6.2.1.3
   (9Z,12Z,15Z,18Z)-tetracosatetraenoyl-CoA + AMP + PPi -> (9Z,12Z,15Z,18Z)-TTA + ATP + CoA  (endoplasmic reticulum)
   Genes: ACSL1

14254. MAR02999_EXP_7, EC 6.2.1.3
   (9Z,12Z,15Z,18Z)-TTA + ATP + CoA -> (9Z,12Z,15Z,18Z)-tetracosatetraenoyl-CoA + AMP + PPi  (endoplasmic reticulum)
   Genes: ACSL6

14255. (reversible), EC 6.2.1.3
   (9Z,12Z,15Z,18Z)-tetracosatetraenoyl-CoA + AMP + PPi -> (9Z,12Z,15Z,18Z)-TTA + ATP + CoA  (endoplasmic reticulum)
   Genes: ACSL6

14256. MAR02999_EXP_8, EC 6.2.1.3
   (9Z,12Z,15Z,18Z)-TTA + ATP + CoA -> (9Z,12Z,15Z,18Z)-tetracosatetraenoyl-CoA + AMP + PPi  (endoplasmic reticulum)
   Genes: ACSL5

14257. (reversible), EC 6.2.1.3
   (9Z,12Z,15Z,18Z)-tetracosatetraenoyl-CoA + AMP + PPi -> (9Z,12Z,15Z,18Z)-TTA + ATP + CoA  (endoplasmic reticulum)
   Genes: ACSL5

14258. Acyl-CoA:cholesterol O-acyltransferase, EC 2.3.1.26
   (9Z,12Z,15Z,18Z)-tetracosatetraenoyl-CoA + cholesterol -> cholesterol-ester-9,12,15,18-tetraco + CoA  (endoplasmic reticulum)
   Genes: SOAT2

14259. Steryl-ester acylhydrolase, EC 3.1.1.13
   cholesterol-ester-9,12,15,18-tetraco + H2O -> (9Z,12Z,15Z,18Z)-TTA + cholesterol + H+  (endoplasmic reticulum)
   Genes: CEL

14260. Acyl-CoA:cholesterol O-acyltransferase, EC 2.3.1.26
   (6Z,9Z,12Z,15Z,18Z)-tetracosapentaenoyl-CoA + cholesterol -> cholesterol-ester-6,9,12,15,18-tetraco + CoA  (endoplasmic reticulum)
   Genes: SOAT1

14261. Steryl-ester acylhydrolase, EC 3.1.1.13
   cholesterol-ester-6,9,12,15,18-tetraco + H2O -> (6Z,9Z,12Z,15Z,18Z)-TPA + cholesterol + H+  (endoplasmic reticulum)
   Genes: LIPA

14262. MAR03000_EXP_1, EC 6.2.1.3
   (6Z,9Z,12Z,15Z,18Z)-TPA + ATP + CoA -> (6Z,9Z,12Z,15Z,18Z)-tetracosapentaenoyl-CoA + AMP + PPi  (endoplasmic reticulum)
   Genes: ACSL4

14263. MAR02929, EC 2.3.1.7
   (6Z,9Z,12Z,15Z,18Z)-tetracosapentaenoyl-CoA + L-carnitine -> (6Z,9Z,12Z,15Z,18Z)-tetracosapentaenoylcarnitine + CoA  (endoplasmic reticulum)
   Genes: CRAT

14264. (reversible), EC 2.3.1.7
   (6Z,9Z,12Z,15Z,18Z)-tetracosapentaenoylcarnitine + CoA -> (6Z,9Z,12Z,15Z,18Z)-tetracosapentaenoyl-CoA + L-carnitine  (endoplasmic reticulum)
   Genes: CRAT

14265. (reversible), EC 6.2.1.3
   (6Z,9Z,12Z,15Z,18Z)-tetracosapentaenoyl-CoA + AMP + PPi -> (6Z,9Z,12Z,15Z,18Z)-TPA + ATP + CoA  (endoplasmic reticulum)
   Genes: ACSL4

14266. MAR03000_EXP_2, EC 6.2.1.3
   (6Z,9Z,12Z,15Z,18Z)-TPA + ATP + CoA -> (6Z,9Z,12Z,15Z,18Z)-tetracosapentaenoyl-CoA + AMP + PPi  (endoplasmic reticulum)
   Genes: ACSBG1

14267. (reversible), EC 6.2.1.3
   (6Z,9Z,12Z,15Z,18Z)-tetracosapentaenoyl-CoA + AMP + PPi -> (6Z,9Z,12Z,15Z,18Z)-TPA + ATP + CoA  (endoplasmic reticulum)
   Genes: ACSBG1

14268. MAR03000_EXP_3, EC 6.2.1.3
   (6Z,9Z,12Z,15Z,18Z)-TPA + ATP + CoA -> (6Z,9Z,12Z,15Z,18Z)-tetracosapentaenoyl-CoA + AMP + PPi  (endoplasmic reticulum)
   Genes: ACSL3

14269. (reversible), EC 6.2.1.3
   (6Z,9Z,12Z,15Z,18Z)-tetracosapentaenoyl-CoA + AMP + PPi -> (6Z,9Z,12Z,15Z,18Z)-TPA + ATP + CoA  (endoplasmic reticulum)
   Genes: ACSL3

14270. MAR03000_EXP_4, EC 6.2.1.3
   (6Z,9Z,12Z,15Z,18Z)-TPA + ATP + CoA -> (6Z,9Z,12Z,15Z,18Z)-tetracosapentaenoyl-CoA + AMP + PPi  (endoplasmic reticulum)
   Genes: ACSBG2

14271. (reversible), EC 6.2.1.3
   (6Z,9Z,12Z,15Z,18Z)-tetracosapentaenoyl-CoA + AMP + PPi -> (6Z,9Z,12Z,15Z,18Z)-TPA + ATP + CoA  (endoplasmic reticulum)
   Genes: ACSBG2

14272. MAR03000_EXP_5, EC 6.2.1.3
   (6Z,9Z,12Z,15Z,18Z)-TPA + ATP + CoA -> (6Z,9Z,12Z,15Z,18Z)-tetracosapentaenoyl-CoA + AMP + PPi  (endoplasmic reticulum)
   Genes: SLC27A2

14273. (reversible), EC 6.2.1.3
   (6Z,9Z,12Z,15Z,18Z)-tetracosapentaenoyl-CoA + AMP + PPi -> (6Z,9Z,12Z,15Z,18Z)-TPA + ATP + CoA  (endoplasmic reticulum)
   Genes: SLC27A2

14274. MAR03000_EXP_6, EC 6.2.1.3
   (6Z,9Z,12Z,15Z,18Z)-TPA + ATP + CoA -> (6Z,9Z,12Z,15Z,18Z)-tetracosapentaenoyl-CoA + AMP + PPi  (endoplasmic reticulum)
   Genes: ACSL1

14275. (reversible), EC 6.2.1.3
   (6Z,9Z,12Z,15Z,18Z)-tetracosapentaenoyl-CoA + AMP + PPi -> (6Z,9Z,12Z,15Z,18Z)-TPA + ATP + CoA  (endoplasmic reticulum)
   Genes: ACSL1

14276. MAR03000_EXP_7, EC 6.2.1.3
   (6Z,9Z,12Z,15Z,18Z)-TPA + ATP + CoA -> (6Z,9Z,12Z,15Z,18Z)-tetracosapentaenoyl-CoA + AMP + PPi  (endoplasmic reticulum)
   Genes: ACSL6

14277. (reversible), EC 6.2.1.3
   (6Z,9Z,12Z,15Z,18Z)-tetracosapentaenoyl-CoA + AMP + PPi -> (6Z,9Z,12Z,15Z,18Z)-TPA + ATP + CoA  (endoplasmic reticulum)
   Genes: ACSL6

14278. MAR03000_EXP_8, EC 6.2.1.3
   (6Z,9Z,12Z,15Z,18Z)-TPA + ATP + CoA -> (6Z,9Z,12Z,15Z,18Z)-tetracosapentaenoyl-CoA + AMP + PPi  (endoplasmic reticulum)
   Genes: ACSL5

14279. (reversible), EC 6.2.1.3
   (6Z,9Z,12Z,15Z,18Z)-tetracosapentaenoyl-CoA + AMP + PPi -> (6Z,9Z,12Z,15Z,18Z)-TPA + ATP + CoA  (endoplasmic reticulum)
   Genes: ACSL5

14280. Acyl-CoA:cholesterol O-acyltransferase, EC 2.3.1.26
   (6Z,9Z,12Z,15Z,18Z)-tetracosapentaenoyl-CoA + cholesterol -> cholesterol-ester-6,9,12,15,18-tetraco + CoA  (endoplasmic reticulum)
   Genes: SOAT2

14281. Steryl-ester acylhydrolase, EC 3.1.1.13
   cholesterol-ester-6,9,12,15,18-tetraco + H2O -> (6Z,9Z,12Z,15Z,18Z)-TPA + cholesterol + H+  (endoplasmic reticulum)
   Genes: CEL

14282. Acyl-CoA:cholesterol O-acyltransferase, EC 2.3.1.26
   (4Z,7Z,10Z,13Z,16Z)-docosapentaenoyl-CoA + cholesterol -> cholesterol-ester-4,7,10,13,16-docosa + CoA  (endoplasmic reticulum)
   Genes: SOAT1

14283. Steryl-ester acylhydrolase, EC 3.1.1.13
   cholesterol-ester-4,7,10,13,16-docosa + H2O -> (4Z,7Z,10Z,13Z,16Z)-DPA + cholesterol + H+  (endoplasmic reticulum)
   Genes: LIPA

14284. MAR03001_EXP_1, EC 6.2.1.3
   (4Z,7Z,10Z,13Z,16Z)-DPA + ATP + CoA -> (4Z,7Z,10Z,13Z,16Z)-docosapentaenoyl-CoA + AMP + PPi  (endoplasmic reticulum)
   Genes: ACSL4

14285. MAR02899, EC 2.3.1.7
   (4Z,7Z,10Z,13Z,16Z)-docosapentaenoyl-CoA + L-carnitine -> (4Z,7Z,10Z,13Z,16Z)-docosapentaenoylcarnitine + CoA  (endoplasmic reticulum)
   Genes: CRAT

14286. (reversible), EC 2.3.1.7
   (4Z,7Z,10Z,13Z,16Z)-docosapentaenoylcarnitine + CoA -> (4Z,7Z,10Z,13Z,16Z)-docosapentaenoyl-CoA + L-carnitine  (endoplasmic reticulum)
   Genes: CRAT

14287. (reversible), EC 6.2.1.3
   (4Z,7Z,10Z,13Z,16Z)-docosapentaenoyl-CoA + AMP + PPi -> (4Z,7Z,10Z,13Z,16Z)-DPA + ATP + CoA  (endoplasmic reticulum)
   Genes: ACSL4

14288. MAR03001_EXP_2, EC 6.2.1.3
   (4Z,7Z,10Z,13Z,16Z)-DPA + ATP + CoA -> (4Z,7Z,10Z,13Z,16Z)-docosapentaenoyl-CoA + AMP + PPi  (endoplasmic reticulum)
   Genes: ACSBG1

14289. (reversible), EC 6.2.1.3
   (4Z,7Z,10Z,13Z,16Z)-docosapentaenoyl-CoA + AMP + PPi -> (4Z,7Z,10Z,13Z,16Z)-DPA + ATP + CoA  (endoplasmic reticulum)
   Genes: ACSBG1

14290. MAR03001_EXP_3, EC 6.2.1.3
   (4Z,7Z,10Z,13Z,16Z)-DPA + ATP + CoA -> (4Z,7Z,10Z,13Z,16Z)-docosapentaenoyl-CoA + AMP + PPi  (endoplasmic reticulum)
   Genes: ACSL3

14291. (reversible), EC 6.2.1.3
   (4Z,7Z,10Z,13Z,16Z)-docosapentaenoyl-CoA + AMP + PPi -> (4Z,7Z,10Z,13Z,16Z)-DPA + ATP + CoA  (endoplasmic reticulum)
   Genes: ACSL3

14292. MAR03001_EXP_4, EC 6.2.1.3
   (4Z,7Z,10Z,13Z,16Z)-DPA + ATP + CoA -> (4Z,7Z,10Z,13Z,16Z)-docosapentaenoyl-CoA + AMP + PPi  (endoplasmic reticulum)
   Genes: ACSBG2

14293. (reversible), EC 6.2.1.3
   (4Z,7Z,10Z,13Z,16Z)-docosapentaenoyl-CoA + AMP + PPi -> (4Z,7Z,10Z,13Z,16Z)-DPA + ATP + CoA  (endoplasmic reticulum)
   Genes: ACSBG2

14294. MAR03001_EXP_5, EC 6.2.1.3
   (4Z,7Z,10Z,13Z,16Z)-DPA + ATP + CoA -> (4Z,7Z,10Z,13Z,16Z)-docosapentaenoyl-CoA + AMP + PPi  (endoplasmic reticulum)
   Genes: SLC27A2

14295. (reversible), EC 6.2.1.3
   (4Z,7Z,10Z,13Z,16Z)-docosapentaenoyl-CoA + AMP + PPi -> (4Z,7Z,10Z,13Z,16Z)-DPA + ATP + CoA  (endoplasmic reticulum)
   Genes: SLC27A2

14296. MAR03001_EXP_6, EC 6.2.1.3
   (4Z,7Z,10Z,13Z,16Z)-DPA + ATP + CoA -> (4Z,7Z,10Z,13Z,16Z)-docosapentaenoyl-CoA + AMP + PPi  (endoplasmic reticulum)
   Genes: ACSL1

14297. (reversible), EC 6.2.1.3
   (4Z,7Z,10Z,13Z,16Z)-docosapentaenoyl-CoA + AMP + PPi -> (4Z,7Z,10Z,13Z,16Z)-DPA + ATP + CoA  (endoplasmic reticulum)
   Genes: ACSL1

14298. MAR03001_EXP_7, EC 6.2.1.3
   (4Z,7Z,10Z,13Z,16Z)-DPA + ATP + CoA -> (4Z,7Z,10Z,13Z,16Z)-docosapentaenoyl-CoA + AMP + PPi  (endoplasmic reticulum)
   Genes: ACSL6

14299. (reversible), EC 6.2.1.3
   (4Z,7Z,10Z,13Z,16Z)-docosapentaenoyl-CoA + AMP + PPi -> (4Z,7Z,10Z,13Z,16Z)-DPA + ATP + CoA  (endoplasmic reticulum)
   Genes: ACSL6

14300. MAR03001_EXP_8, EC 6.2.1.3
   (4Z,7Z,10Z,13Z,16Z)-DPA + ATP + CoA -> (4Z,7Z,10Z,13Z,16Z)-docosapentaenoyl-CoA + AMP + PPi  (endoplasmic reticulum)
   Genes: ACSL5

14301. (reversible), EC 6.2.1.3
   (4Z,7Z,10Z,13Z,16Z)-docosapentaenoyl-CoA + AMP + PPi -> (4Z,7Z,10Z,13Z,16Z)-DPA + ATP + CoA  (endoplasmic reticulum)
   Genes: ACSL5

14302. Acyl-CoA:cholesterol O-acyltransferase, EC 2.3.1.26
   (4Z,7Z,10Z,13Z,16Z)-docosapentaenoyl-CoA + cholesterol -> cholesterol-ester-4,7,10,13,16-docosa + CoA  (endoplasmic reticulum)
   Genes: SOAT2

14303. Steryl-ester acylhydrolase, EC 3.1.1.13
   cholesterol-ester-4,7,10,13,16-docosa + H2O -> (4Z,7Z,10Z,13Z,16Z)-DPA + cholesterol + H+  (endoplasmic reticulum)
   Genes: CEL

14304. Acyl-CoA:cholesterol O-acyltransferase, EC 2.3.1.26
   (11Z,14Z)-eicosadienoyl-CoA + cholesterol -> cholesterol-ester-11,14-eicosa + CoA  (endoplasmic reticulum)
   Genes: SOAT1

14305. Steryl-ester acylhydrolase, EC 3.1.1.13
   cholesterol-ester-11,14-eicosa + H2O -> (11Z,14Z)-eicosadienoic acid + cholesterol + H+  (endoplasmic reticulum)
   Genes: LIPA

14306. MAR03002_EXP_1, EC 6.2.1.3
   (11Z,14Z)-eicosadienoic acid + ATP + CoA -> (11Z,14Z)-eicosadienoyl-CoA + AMP + PPi  (endoplasmic reticulum)
   Genes: ACSL4

14307. MAR02901, EC 2.3.1.7
   (11Z,14Z)-eicosadienoyl-CoA + L-carnitine -> CoA + eicosadienoylcarnitine  (endoplasmic reticulum)
   Genes: CRAT

14308. (reversible), EC 2.3.1.7
   CoA + eicosadienoylcarnitine -> (11Z,14Z)-eicosadienoyl-CoA + L-carnitine  (endoplasmic reticulum)
   Genes: CRAT

14309. (reversible), EC 6.2.1.3
   (11Z,14Z)-eicosadienoyl-CoA + AMP + PPi -> (11Z,14Z)-eicosadienoic acid + ATP + CoA  (endoplasmic reticulum)
   Genes: ACSL4

14310. MAR03002_EXP_2, EC 6.2.1.3
   (11Z,14Z)-eicosadienoic acid + ATP + CoA -> (11Z,14Z)-eicosadienoyl-CoA + AMP + PPi  (endoplasmic reticulum)
   Genes: ACSBG1

14311. (reversible), EC 6.2.1.3
   (11Z,14Z)-eicosadienoyl-CoA + AMP + PPi -> (11Z,14Z)-eicosadienoic acid + ATP + CoA  (endoplasmic reticulum)
   Genes: ACSBG1

14312. MAR03002_EXP_3, EC 6.2.1.3
   (11Z,14Z)-eicosadienoic acid + ATP + CoA -> (11Z,14Z)-eicosadienoyl-CoA + AMP + PPi  (endoplasmic reticulum)
   Genes: ACSL3

14313. (reversible), EC 6.2.1.3
   (11Z,14Z)-eicosadienoyl-CoA + AMP + PPi -> (11Z,14Z)-eicosadienoic acid + ATP + CoA  (endoplasmic reticulum)
   Genes: ACSL3

14314. MAR03002_EXP_4, EC 6.2.1.3
   (11Z,14Z)-eicosadienoic acid + ATP + CoA -> (11Z,14Z)-eicosadienoyl-CoA + AMP + PPi  (endoplasmic reticulum)
   Genes: ACSBG2

14315. (reversible), EC 6.2.1.3
   (11Z,14Z)-eicosadienoyl-CoA + AMP + PPi -> (11Z,14Z)-eicosadienoic acid + ATP + CoA  (endoplasmic reticulum)
   Genes: ACSBG2

14316. MAR03002_EXP_5, EC 6.2.1.3
   (11Z,14Z)-eicosadienoic acid + ATP + CoA -> (11Z,14Z)-eicosadienoyl-CoA + AMP + PPi  (endoplasmic reticulum)
   Genes: SLC27A2

14317. (reversible), EC 6.2.1.3
   (11Z,14Z)-eicosadienoyl-CoA + AMP + PPi -> (11Z,14Z)-eicosadienoic acid + ATP + CoA  (endoplasmic reticulum)
   Genes: SLC27A2

14318. MAR03002_EXP_6, EC 6.2.1.3
   (11Z,14Z)-eicosadienoic acid + ATP + CoA -> (11Z,14Z)-eicosadienoyl-CoA + AMP + PPi  (endoplasmic reticulum)
   Genes: ACSL1

14319. (reversible), EC 6.2.1.3
   (11Z,14Z)-eicosadienoyl-CoA + AMP + PPi -> (11Z,14Z)-eicosadienoic acid + ATP + CoA  (endoplasmic reticulum)
   Genes: ACSL1

14320. MAR03002_EXP_7, EC 6.2.1.3
   (11Z,14Z)-eicosadienoic acid + ATP + CoA -> (11Z,14Z)-eicosadienoyl-CoA + AMP + PPi  (endoplasmic reticulum)
   Genes: ACSL6

14321. (reversible), EC 6.2.1.3
   (11Z,14Z)-eicosadienoyl-CoA + AMP + PPi -> (11Z,14Z)-eicosadienoic acid + ATP + CoA  (endoplasmic reticulum)
   Genes: ACSL6

14322. MAR03002_EXP_8, EC 6.2.1.3
   (11Z,14Z)-eicosadienoic acid + ATP + CoA -> (11Z,14Z)-eicosadienoyl-CoA + AMP + PPi  (endoplasmic reticulum)
   Genes: ACSL5

14323. (reversible), EC 6.2.1.3
   (11Z,14Z)-eicosadienoyl-CoA + AMP + PPi -> (11Z,14Z)-eicosadienoic acid + ATP + CoA  (endoplasmic reticulum)
   Genes: ACSL5

14324. (reversible)
   (11Z,14Z)-eicosadienoyl-CoA + NADP+ -> H+ + NADPH + trans,cis,cis-2,11,14-eicosatrienoyl-CoA  (endoplasmic reticulum)
   Genes: ELOVL1

14325. (reversible)
   H2O + trans,cis,cis-2,11,14-eicosatrienoyl-CoA -> (3S)-hydroxy-eicosa-cis,cis-11,14-dienoyl-CoA  (endoplasmic reticulum)
   Genes: ELOVL1

14326. (reversible)
   (3S)-hydroxy-eicosa-cis,cis-11,14-dienoyl-CoA + NADP+ -> 3-oxoeicosa-cis,cis-11,14-dienoyl-CoA + H+ + NADPH  (endoplasmic reticulum)
   Genes: ELOVL1

14327. MAR03487
   3-oxoeicosa-cis,cis-11,14-dienoyl-CoA + H+ + NADPH -> (3S)-hydroxy-eicosa-cis,cis-11,14-dienoyl-CoA + NADP+  (endoplasmic reticulum)
   Genes: ELOVL1

14328. MAR03490
   (3S)-hydroxy-eicosa-cis,cis-11,14-dienoyl-CoA -> H2O + trans,cis,cis-2,11,14-eicosatrienoyl-CoA  (endoplasmic reticulum)
   Genes: ELOVL1

14329. MAR03492
   H+ + NADPH + trans,cis,cis-2,11,14-eicosatrienoyl-CoA -> (11Z,14Z)-eicosadienoyl-CoA + NADP+  (endoplasmic reticulum)
   Genes: ELOVL1

14330. Acyl-CoA:cholesterol O-acyltransferase, EC 2.3.1.26
   (11Z,14Z)-eicosadienoyl-CoA + cholesterol -> cholesterol-ester-11,14-eicosa + CoA  (endoplasmic reticulum)
   Genes: SOAT2

14331. Steryl-ester acylhydrolase, EC 3.1.1.13
   cholesterol-ester-11,14-eicosa + H2O -> (11Z,14Z)-eicosadienoic acid + cholesterol + H+  (endoplasmic reticulum)
   Genes: CEL

14332. Acyl-CoA:cholesterol O-acyltransferase, EC 2.3.1.26
   (13Z,16Z)-docosadienoyl-CoA + cholesterol -> cholesterol-ester-13,16-docosa + CoA  (endoplasmic reticulum)
   Genes: SOAT1

14333. Steryl-ester acylhydrolase, EC 3.1.1.13
   cholesterol-ester-13,16-docosa + H2O -> (13Z,16Z)-docosadienoic acid + cholesterol + H+  (endoplasmic reticulum)
   Genes: LIPA

14334. MAR03003_EXP_1, EC 6.2.1.3
   (13Z,16Z)-docosadienoic acid + ATP + CoA -> (13Z,16Z)-docosadienoyl-CoA + AMP + PPi  (endoplasmic reticulum)
   Genes: ACSL4

14335. MAR02903, EC 2.3.1.7
   (13Z,16Z)-docosadienoyl-CoA + L-carnitine -> (13Z,16Z)-docosadienoylcarnitine + CoA + H+  (endoplasmic reticulum)
   Genes: CRAT

14336. (reversible), EC 2.3.1.7
   (13Z,16Z)-docosadienoylcarnitine + CoA + H+ -> (13Z,16Z)-docosadienoyl-CoA + L-carnitine  (endoplasmic reticulum)
   Genes: CRAT

14337. (reversible), EC 6.2.1.3
   (13Z,16Z)-docosadienoyl-CoA + AMP + PPi -> (13Z,16Z)-docosadienoic acid + ATP + CoA  (endoplasmic reticulum)
   Genes: ACSL4

14338. MAR03003_EXP_2, EC 6.2.1.3
   (13Z,16Z)-docosadienoic acid + ATP + CoA -> (13Z,16Z)-docosadienoyl-CoA + AMP + PPi  (endoplasmic reticulum)
   Genes: ACSBG1

14339. (reversible), EC 6.2.1.3
   (13Z,16Z)-docosadienoyl-CoA + AMP + PPi -> (13Z,16Z)-docosadienoic acid + ATP + CoA  (endoplasmic reticulum)
   Genes: ACSBG1

14340. MAR03003_EXP_3, EC 6.2.1.3
   (13Z,16Z)-docosadienoic acid + ATP + CoA -> (13Z,16Z)-docosadienoyl-CoA + AMP + PPi  (endoplasmic reticulum)
   Genes: ACSL3

14341. (reversible), EC 6.2.1.3
   (13Z,16Z)-docosadienoyl-CoA + AMP + PPi -> (13Z,16Z)-docosadienoic acid + ATP + CoA  (endoplasmic reticulum)
   Genes: ACSL3

14342. MAR03003_EXP_4, EC 6.2.1.3
   (13Z,16Z)-docosadienoic acid + ATP + CoA -> (13Z,16Z)-docosadienoyl-CoA + AMP + PPi  (endoplasmic reticulum)
   Genes: ACSBG2

14343. (reversible), EC 6.2.1.3
   (13Z,16Z)-docosadienoyl-CoA + AMP + PPi -> (13Z,16Z)-docosadienoic acid + ATP + CoA  (endoplasmic reticulum)
   Genes: ACSBG2

14344. MAR03003_EXP_5, EC 6.2.1.3
   (13Z,16Z)-docosadienoic acid + ATP + CoA -> (13Z,16Z)-docosadienoyl-CoA + AMP + PPi  (endoplasmic reticulum)
   Genes: SLC27A2

14345. (reversible), EC 6.2.1.3
   (13Z,16Z)-docosadienoyl-CoA + AMP + PPi -> (13Z,16Z)-docosadienoic acid + ATP + CoA  (endoplasmic reticulum)
   Genes: SLC27A2

14346. MAR03003_EXP_6, EC 6.2.1.3
   (13Z,16Z)-docosadienoic acid + ATP + CoA -> (13Z,16Z)-docosadienoyl-CoA + AMP + PPi  (endoplasmic reticulum)
   Genes: ACSL1

14347. (reversible), EC 6.2.1.3
   (13Z,16Z)-docosadienoyl-CoA + AMP + PPi -> (13Z,16Z)-docosadienoic acid + ATP + CoA  (endoplasmic reticulum)
   Genes: ACSL1

14348. MAR03003_EXP_7, EC 6.2.1.3
   (13Z,16Z)-docosadienoic acid + ATP + CoA -> (13Z,16Z)-docosadienoyl-CoA + AMP + PPi  (endoplasmic reticulum)
   Genes: ACSL6

14349. (reversible), EC 6.2.1.3
   (13Z,16Z)-docosadienoyl-CoA + AMP + PPi -> (13Z,16Z)-docosadienoic acid + ATP + CoA  (endoplasmic reticulum)
   Genes: ACSL6

14350. MAR03003_EXP_8, EC 6.2.1.3
   (13Z,16Z)-docosadienoic acid + ATP + CoA -> (13Z,16Z)-docosadienoyl-CoA + AMP + PPi  (endoplasmic reticulum)
   Genes: ACSL5

14351. (reversible), EC 6.2.1.3
   (13Z,16Z)-docosadienoyl-CoA + AMP + PPi -> (13Z,16Z)-docosadienoic acid + ATP + CoA  (endoplasmic reticulum)
   Genes: ACSL5

14352. Acyl-CoA:cholesterol O-acyltransferase, EC 2.3.1.26
   (13Z,16Z)-docosadienoyl-CoA + cholesterol -> cholesterol-ester-13,16-docosa + CoA  (endoplasmic reticulum)
   Genes: SOAT2

14353. Steryl-ester acylhydrolase, EC 3.1.1.13
   cholesterol-ester-13,16-docosa + H2O -> (13Z,16Z)-docosadienoic acid + cholesterol + H+  (endoplasmic reticulum)
   Genes: CEL

14354. Acyl-CoA:cholesterol O-acyltransferase, EC 2.3.1.26
   10,13,16-docosatrienoyl-CoA + cholesterol -> cholesterol-ester-10,13,16-docosa + CoA  (endoplasmic reticulum)
   Genes: SOAT1

14355. Steryl-ester acylhydrolase, EC 3.1.1.13
   cholesterol-ester-10,13,16-docosa + H2O -> 10,13,16-docosatriynoic acid + cholesterol + H+  (endoplasmic reticulum)
   Genes: LIPA

14356. Acyl-CoA:cholesterol O-acyltransferase, EC 2.3.1.26
   10,13,16-docosatrienoyl-CoA + cholesterol -> cholesterol-ester-10,13,16-docosa + CoA  (endoplasmic reticulum)
   Genes: SOAT2

14357. Steryl-ester acylhydrolase, EC 3.1.1.13
   cholesterol-ester-10,13,16-docosa + H2O -> 10,13,16-docosatriynoic acid + cholesterol + H+  (endoplasmic reticulum)
   Genes: CEL

14358. palmitoyl-CoA:L-carnitine O-palmitoyltransferase (reversible), EC 2.3.1.7
   L-carnitine + linoleoyl-CoA -> CoA + linoleic-carnitine  (endoplasmic reticulum)
   Genes: CRAT

14359. palmitoyl-CoA:L-carnitine O-palmitoyltransferase, EC 2.3.1.7
   CoA + linoleic-carnitine -> L-carnitine + linoleoyl-CoA  (endoplasmic reticulum)
   Genes: CRAT

14360. (reversible), EC 2.3.1.7
   gamma-linolenoyl-CoA + L-carnitine -> CoA + gamma-linolenoylcarnitine  (endoplasmic reticulum)
   Genes: CRAT

14361. MAR02886, EC 2.3.1.7
   CoA + gamma-linolenoylcarnitine -> gamma-linolenoyl-CoA + L-carnitine  (endoplasmic reticulum)
   Genes: CRAT

14362. Long-Chain-Acyl Coenzyme A Dehydrogenase, EC 2.3.1.86
   gamma-linolenoyl-CoA + 4 H+ + 2 malonyl-CoA + 2 NADPH + 2 O2 -> 4 CO2 + 2 CoA + dihomo-gamma-linolenoyl-CoA + 2 H2O + 2 NADP+  (endoplasmic reticulum)

14363. (reversible), EC 2.3.1.7
   dihomo-gamma-linolenoyl-CoA + L-carnitine -> CoA + eicosatrienoylcarnitine  (endoplasmic reticulum)
   Genes: CRAT

14364. MAR02890, EC 2.3.1.7
   CoA + eicosatrienoylcarnitine -> dihomo-gamma-linolenoyl-CoA + L-carnitine  (endoplasmic reticulum)
   Genes: CRAT

14365. MAR02994_EXP_1, EC 6.2.1.3
   AMP + dihomo-gamma-linolenoyl-CoA + PPi -> ATP + CoA + dihomo-gamma-linolenate  (endoplasmic reticulum)
   Genes: ACSL4

14366. MAR01391_EXP_1, EC 1.14.99.1
   dihomo-gamma-linolenate + 2 O2 -> prostaglandin G1  (endoplasmic reticulum)
   Genes: PTGS2

14367. MAR01393_EXP_1, EC 1.14.99.1
   2 H+ + prostaglandin G1 -> H2O + prostaglandin H1  (endoplasmic reticulum)
   Genes: PTGS2

14368. (reversible), EC 1.14.99.1
   H2O + prostaglandin H1 -> 2 H+ + prostaglandin G1  (endoplasmic reticulum)
   Genes: PTGS2

14369. MAR01393_EXP_2, EC 1.14.99.1
   2 H+ + prostaglandin G1 -> H2O + prostaglandin H1  (endoplasmic reticulum)
   Genes: PTGS1

14370. (reversible), EC 1.14.99.1
   H2O + prostaglandin H1 -> 2 H+ + prostaglandin G1  (endoplasmic reticulum)
   Genes: PTGS1

14371. MAR01391_EXP_2, EC 1.14.99.1
   dihomo-gamma-linolenate + 2 O2 -> prostaglandin G1  (endoplasmic reticulum)
   Genes: PTGS1

14372. (reversible), EC 6.2.1.3
   ATP + CoA + dihomo-gamma-linolenate -> AMP + dihomo-gamma-linolenoyl-CoA + PPi  (endoplasmic reticulum)
   Genes: ACSL4

14373. MAR02994_EXP_2, EC 6.2.1.3
   AMP + dihomo-gamma-linolenoyl-CoA + PPi -> ATP + CoA + dihomo-gamma-linolenate  (endoplasmic reticulum)
   Genes: ACSBG1

14374. (reversible), EC 6.2.1.3
   ATP + CoA + dihomo-gamma-linolenate -> AMP + dihomo-gamma-linolenoyl-CoA + PPi  (endoplasmic reticulum)
   Genes: ACSBG1

14375. MAR02994_EXP_3, EC 6.2.1.3
   AMP + dihomo-gamma-linolenoyl-CoA + PPi -> ATP + CoA + dihomo-gamma-linolenate  (endoplasmic reticulum)
   Genes: ACSL3

14376. (reversible), EC 6.2.1.3
   ATP + CoA + dihomo-gamma-linolenate -> AMP + dihomo-gamma-linolenoyl-CoA + PPi  (endoplasmic reticulum)
   Genes: ACSL3

14377. MAR02994_EXP_4, EC 6.2.1.3
   AMP + dihomo-gamma-linolenoyl-CoA + PPi -> ATP + CoA + dihomo-gamma-linolenate  (endoplasmic reticulum)
   Genes: ACSBG2

14378. (reversible), EC 6.2.1.3
   ATP + CoA + dihomo-gamma-linolenate -> AMP + dihomo-gamma-linolenoyl-CoA + PPi  (endoplasmic reticulum)
   Genes: ACSBG2

14379. MAR02994_EXP_5, EC 6.2.1.3
   AMP + dihomo-gamma-linolenoyl-CoA + PPi -> ATP + CoA + dihomo-gamma-linolenate  (endoplasmic reticulum)
   Genes: SLC27A2

14380. (reversible), EC 6.2.1.3
   ATP + CoA + dihomo-gamma-linolenate -> AMP + dihomo-gamma-linolenoyl-CoA + PPi  (endoplasmic reticulum)
   Genes: SLC27A2

14381. MAR02994_EXP_6, EC 6.2.1.3
   AMP + dihomo-gamma-linolenoyl-CoA + PPi -> ATP + CoA + dihomo-gamma-linolenate  (endoplasmic reticulum)
   Genes: ACSL1

14382. (reversible), EC 6.2.1.3
   ATP + CoA + dihomo-gamma-linolenate -> AMP + dihomo-gamma-linolenoyl-CoA + PPi  (endoplasmic reticulum)
   Genes: ACSL1

14383. MAR02994_EXP_7, EC 6.2.1.3
   AMP + dihomo-gamma-linolenoyl-CoA + PPi -> ATP + CoA + dihomo-gamma-linolenate  (endoplasmic reticulum)
   Genes: ACSL6

14384. (reversible), EC 6.2.1.3
   ATP + CoA + dihomo-gamma-linolenate -> AMP + dihomo-gamma-linolenoyl-CoA + PPi  (endoplasmic reticulum)
   Genes: ACSL6

14385. MAR02994_EXP_8, EC 6.2.1.3
   AMP + dihomo-gamma-linolenoyl-CoA + PPi -> ATP + CoA + dihomo-gamma-linolenate  (endoplasmic reticulum)
   Genes: ACSL5

14386. (reversible), EC 6.2.1.3
   ATP + CoA + dihomo-gamma-linolenate -> AMP + dihomo-gamma-linolenoyl-CoA + PPi  (endoplasmic reticulum)
   Genes: ACSL5

14387. MAR03494_EXP_1
   dihomo-gamma-linolenoyl-CoA + H+ + malonyl-CoA -> 3-oxo-docosa-cis,cis,cis-10,13,16-trienoyl-CoA + CO2 + CoA  (endoplasmic reticulum)
   Genes: ELOVL5

14388. MAR03495, EC 6.2.1.3
   3-oxo-docosa-cis,cis,cis-10,13,16-trienoyl-CoA + H+ + NADPH -> 3(S)-hydroxy-10,13,16-all-cis-docosatrienoyl-CoA + NADP+  (endoplasmic reticulum)
   Genes: ELOVL1

14389. (reversible), EC 6.2.1.3
   3(S)-hydroxy-10,13,16-all-cis-docosatrienoyl-CoA + NADP+ -> 3-oxo-docosa-cis,cis,cis-10,13,16-trienoyl-CoA + H+ + NADPH  (endoplasmic reticulum)
   Genes: ELOVL1

14390. MAR03496, EC 1.3.1.70
   3(S)-hydroxy-10,13,16-all-cis-docosatrienoyl-CoA -> H2O + trans,cis,cis,cis-2,10,13,16-docosatetraenoyl-CoA  (endoplasmic reticulum)
   Genes: ELOVL1

14391. (reversible), EC 1.3.1.70
   H2O + trans,cis,cis,cis-2,10,13,16-docosatetraenoyl-CoA -> 3(S)-hydroxy-10,13,16-all-cis-docosatrienoyl-CoA  (endoplasmic reticulum)
   Genes: ELOVL1

14392. MAR03497, EC 2.3.1.16
   H+ + NADPH + trans,cis,cis,cis-2,10,13,16-docosatetraenoyl-CoA -> 10,13,16-docosatrienoyl-CoA + NADP+  (endoplasmic reticulum)
   Genes: ELOVL1

14393. MAR02905, EC 2.3.1.7
   10,13,16-docosatrienoyl-CoA + L-carnitine -> 10,13,16-docosatrienoylcarnitine + CoA  (endoplasmic reticulum)
   Genes: CRAT

14394. (reversible), EC 2.3.1.7
   10,13,16-docosatrienoylcarnitine + CoA -> 10,13,16-docosatrienoyl-CoA + L-carnitine  (endoplasmic reticulum)
   Genes: CRAT

14395. (reversible), EC 2.3.1.16
   10,13,16-docosatrienoyl-CoA + NADP+ -> H+ + NADPH + trans,cis,cis,cis-2,10,13,16-docosatetraenoyl-CoA  (endoplasmic reticulum)
   Genes: ELOVL1

14396. (reversible), EC 2.3.1.7
   L-carnitine + tricosanoyl-CoA -> CoA + tricosanoylcarnitine  (endoplasmic reticulum)
   Genes: CRAT

14397. MAR02908, EC 2.3.1.7
   CoA + tricosanoylcarnitine -> L-carnitine + tricosanoyl-CoA  (endoplasmic reticulum)
   Genes: CRAT

14398. (reversible), EC 2.3.1.7
   L-carnitine + tetracosanoyl-CoA -> CoA + tetracosanoylcarnitine  (endoplasmic reticulum)
   Genes: CRAT

14399. MAR02911, EC 2.3.1.7
   CoA + tetracosanoylcarnitine -> L-carnitine + tetracosanoyl-CoA  (endoplasmic reticulum)
   Genes: CRAT

14400. (reversible), EC 2.3.1.7
   hexacosenoyl-CoA + L-carnitine -> CoA + hexacosenoylcarnitine  (endoplasmic reticulum)
   Genes: CRAT

14401. MAR02920, EC 2.3.1.7
   CoA + hexacosenoylcarnitine -> hexacosenoyl-CoA + L-carnitine  (endoplasmic reticulum)
   Genes: CRAT

14402. MAR02980_EXP_1, EC 6.2.1.3
   AMP + hexacosenoyl-CoA + PPi -> ATP + CoA + ximenic acid  (endoplasmic reticulum)
   Genes: ACSL4

14403. (reversible), EC 6.2.1.3
   ATP + CoA + ximenic acid -> AMP + hexacosenoyl-CoA + PPi  (endoplasmic reticulum)
   Genes: ACSL4

14404. MAR02980_EXP_2, EC 6.2.1.3
   AMP + hexacosenoyl-CoA + PPi -> ATP + CoA + ximenic acid  (endoplasmic reticulum)
   Genes: ACSBG1

14405. (reversible), EC 6.2.1.3
   ATP + CoA + ximenic acid -> AMP + hexacosenoyl-CoA + PPi  (endoplasmic reticulum)
   Genes: ACSBG1

14406. MAR02980_EXP_3, EC 6.2.1.3
   AMP + hexacosenoyl-CoA + PPi -> ATP + CoA + ximenic acid  (endoplasmic reticulum)
   Genes: ACSL3

14407. (reversible), EC 6.2.1.3
   ATP + CoA + ximenic acid -> AMP + hexacosenoyl-CoA + PPi  (endoplasmic reticulum)
   Genes: ACSL3

14408. MAR02980_EXP_4, EC 6.2.1.3
   AMP + hexacosenoyl-CoA + PPi -> ATP + CoA + ximenic acid  (endoplasmic reticulum)
   Genes: ACSBG2

14409. (reversible), EC 6.2.1.3
   ATP + CoA + ximenic acid -> AMP + hexacosenoyl-CoA + PPi  (endoplasmic reticulum)
   Genes: ACSBG2

14410. MAR02980_EXP_5, EC 6.2.1.3
   AMP + hexacosenoyl-CoA + PPi -> ATP + CoA + ximenic acid  (endoplasmic reticulum)
   Genes: SLC27A2

14411. (reversible), EC 6.2.1.3
   ATP + CoA + ximenic acid -> AMP + hexacosenoyl-CoA + PPi  (endoplasmic reticulum)
   Genes: SLC27A2

14412. MAR02980_EXP_6, EC 6.2.1.3
   AMP + hexacosenoyl-CoA + PPi -> ATP + CoA + ximenic acid  (endoplasmic reticulum)
   Genes: ACSL1

14413. (reversible), EC 6.2.1.3
   ATP + CoA + ximenic acid -> AMP + hexacosenoyl-CoA + PPi  (endoplasmic reticulum)
   Genes: ACSL1

14414. MAR02980_EXP_7, EC 6.2.1.3
   AMP + hexacosenoyl-CoA + PPi -> ATP + CoA + ximenic acid  (endoplasmic reticulum)
   Genes: ACSL6

14415. (reversible), EC 6.2.1.3
   ATP + CoA + ximenic acid -> AMP + hexacosenoyl-CoA + PPi  (endoplasmic reticulum)
   Genes: ACSL6

14416. MAR02980_EXP_8, EC 6.2.1.3
   AMP + hexacosenoyl-CoA + PPi -> ATP + CoA + ximenic acid  (endoplasmic reticulum)
   Genes: ACSL5

14417. (reversible), EC 6.2.1.3
   ATP + CoA + ximenic acid -> AMP + hexacosenoyl-CoA + PPi  (endoplasmic reticulum)
   Genes: ACSL5

14418. MAR02977_EXP_1, EC 6.2.1.3
   AMP + PPi + tetracosanoyl-CoA -> ATP + CoA + lignocerate  (endoplasmic reticulum)
   Genes: ACSL4

14419. (reversible), EC 6.2.1.3
   ATP + CoA + lignocerate -> AMP + PPi + tetracosanoyl-CoA  (endoplasmic reticulum)
   Genes: ACSL4

14420. MAR02977_EXP_2, EC 6.2.1.3
   AMP + PPi + tetracosanoyl-CoA -> ATP + CoA + lignocerate  (endoplasmic reticulum)
   Genes: ACSBG1

14421. (reversible), EC 6.2.1.3
   ATP + CoA + lignocerate -> AMP + PPi + tetracosanoyl-CoA  (endoplasmic reticulum)
   Genes: ACSBG1

14422. MAR02977_EXP_3, EC 6.2.1.3
   AMP + PPi + tetracosanoyl-CoA -> ATP + CoA + lignocerate  (endoplasmic reticulum)
   Genes: ACSL3

14423. (reversible), EC 6.2.1.3
   ATP + CoA + lignocerate -> AMP + PPi + tetracosanoyl-CoA  (endoplasmic reticulum)
   Genes: ACSL3

14424. MAR02977_EXP_4, EC 6.2.1.3
   AMP + PPi + tetracosanoyl-CoA -> ATP + CoA + lignocerate  (endoplasmic reticulum)
   Genes: ACSBG2

14425. (reversible), EC 6.2.1.3
   ATP + CoA + lignocerate -> AMP + PPi + tetracosanoyl-CoA  (endoplasmic reticulum)
   Genes: ACSBG2

14426. MAR02977_EXP_5, EC 6.2.1.3
   AMP + PPi + tetracosanoyl-CoA -> ATP + CoA + lignocerate  (endoplasmic reticulum)
   Genes: SLC27A2

14427. (reversible), EC 6.2.1.3
   ATP + CoA + lignocerate -> AMP + PPi + tetracosanoyl-CoA  (endoplasmic reticulum)
   Genes: SLC27A2

14428. MAR02977_EXP_6, EC 6.2.1.3
   AMP + PPi + tetracosanoyl-CoA -> ATP + CoA + lignocerate  (endoplasmic reticulum)
   Genes: ACSL1

14429. (reversible), EC 6.2.1.3
   ATP + CoA + lignocerate -> AMP + PPi + tetracosanoyl-CoA  (endoplasmic reticulum)
   Genes: ACSL1

14430. MAR02977_EXP_7, EC 6.2.1.3
   AMP + PPi + tetracosanoyl-CoA -> ATP + CoA + lignocerate  (endoplasmic reticulum)
   Genes: ACSL6

14431. (reversible), EC 6.2.1.3
   ATP + CoA + lignocerate -> AMP + PPi + tetracosanoyl-CoA  (endoplasmic reticulum)
   Genes: ACSL6

14432. MAR02977_EXP_8, EC 6.2.1.3
   AMP + PPi + tetracosanoyl-CoA -> ATP + CoA + lignocerate  (endoplasmic reticulum)
   Genes: ACSL5

14433. (reversible), EC 6.2.1.3
   ATP + CoA + lignocerate -> AMP + PPi + tetracosanoyl-CoA  (endoplasmic reticulum)
   Genes: ACSL5

14434. MAR02976_EXP_1, EC 6.2.1.3
   AMP + PPi + tricosanoyl-CoA -> ATP + CoA + tricosanoic acid  (endoplasmic reticulum)
   Genes: ACSL4

14435. (reversible), EC 6.2.1.3
   ATP + CoA + tricosanoic acid -> AMP + PPi + tricosanoyl-CoA  (endoplasmic reticulum)
   Genes: ACSL4

14436. MAR02976_EXP_2, EC 6.2.1.3
   AMP + PPi + tricosanoyl-CoA -> ATP + CoA + tricosanoic acid  (endoplasmic reticulum)
   Genes: ACSBG1

14437. (reversible), EC 6.2.1.3
   ATP + CoA + tricosanoic acid -> AMP + PPi + tricosanoyl-CoA  (endoplasmic reticulum)
   Genes: ACSBG1

14438. MAR02976_EXP_3, EC 6.2.1.3
   AMP + PPi + tricosanoyl-CoA -> ATP + CoA + tricosanoic acid  (endoplasmic reticulum)
   Genes: ACSL3

14439. (reversible), EC 6.2.1.3
   ATP + CoA + tricosanoic acid -> AMP + PPi + tricosanoyl-CoA  (endoplasmic reticulum)
   Genes: ACSL3

14440. MAR02976_EXP_4, EC 6.2.1.3
   AMP + PPi + tricosanoyl-CoA -> ATP + CoA + tricosanoic acid  (endoplasmic reticulum)
   Genes: ACSBG2

14441. (reversible), EC 6.2.1.3
   ATP + CoA + tricosanoic acid -> AMP + PPi + tricosanoyl-CoA  (endoplasmic reticulum)
   Genes: ACSBG2

14442. MAR02976_EXP_5, EC 6.2.1.3
   AMP + PPi + tricosanoyl-CoA -> ATP + CoA + tricosanoic acid  (endoplasmic reticulum)
   Genes: SLC27A2

14443. (reversible), EC 6.2.1.3
   ATP + CoA + tricosanoic acid -> AMP + PPi + tricosanoyl-CoA  (endoplasmic reticulum)
   Genes: SLC27A2

14444. MAR02976_EXP_6, EC 6.2.1.3
   AMP + PPi + tricosanoyl-CoA -> ATP + CoA + tricosanoic acid  (endoplasmic reticulum)
   Genes: ACSL1

14445. (reversible), EC 6.2.1.3
   ATP + CoA + tricosanoic acid -> AMP + PPi + tricosanoyl-CoA  (endoplasmic reticulum)
   Genes: ACSL1

14446. MAR02976_EXP_7, EC 6.2.1.3
   AMP + PPi + tricosanoyl-CoA -> ATP + CoA + tricosanoic acid  (endoplasmic reticulum)
   Genes: ACSL6

14447. (reversible), EC 6.2.1.3
   ATP + CoA + tricosanoic acid -> AMP + PPi + tricosanoyl-CoA  (endoplasmic reticulum)
   Genes: ACSL6

14448. MAR02976_EXP_8, EC 6.2.1.3
   AMP + PPi + tricosanoyl-CoA -> ATP + CoA + tricosanoic acid  (endoplasmic reticulum)
   Genes: ACSL5

14449. (reversible), EC 6.2.1.3
   ATP + CoA + tricosanoic acid -> AMP + PPi + tricosanoyl-CoA  (endoplasmic reticulum)
   Genes: ACSL5

14450. MAR03494_EXP_2
   dihomo-gamma-linolenoyl-CoA + H+ + malonyl-CoA -> 3-oxo-docosa-cis,cis,cis-10,13,16-trienoyl-CoA + CO2 + CoA  (endoplasmic reticulum)
   Genes: ELOVL1

14451. MAR03494_EXP_3
   dihomo-gamma-linolenoyl-CoA + H+ + malonyl-CoA -> 3-oxo-docosa-cis,cis,cis-10,13,16-trienoyl-CoA + CO2 + CoA  (endoplasmic reticulum)
   Genes: ELOVL6

14452. MAR03494_EXP_4
   dihomo-gamma-linolenoyl-CoA + H+ + malonyl-CoA -> 3-oxo-docosa-cis,cis,cis-10,13,16-trienoyl-CoA + CO2 + CoA  (endoplasmic reticulum)
   Genes: ELOVL2

14453. MAR02992_EXP_1, EC 6.2.1.3
   AMP + gamma-linolenoyl-CoA + PPi -> ATP + CoA + gamma-linolenate  (endoplasmic reticulum)
   Genes: ACSL4

14454. (reversible), EC 6.2.1.3
   ATP + CoA + gamma-linolenate -> AMP + gamma-linolenoyl-CoA + PPi  (endoplasmic reticulum)
   Genes: ACSL4

14455. MAR02992_EXP_2, EC 6.2.1.3
   AMP + gamma-linolenoyl-CoA + PPi -> ATP + CoA + gamma-linolenate  (endoplasmic reticulum)
   Genes: ACSBG1

14456. (reversible), EC 6.2.1.3
   ATP + CoA + gamma-linolenate -> AMP + gamma-linolenoyl-CoA + PPi  (endoplasmic reticulum)
   Genes: ACSBG1

14457. MAR02992_EXP_3, EC 6.2.1.3
   AMP + gamma-linolenoyl-CoA + PPi -> ATP + CoA + gamma-linolenate  (endoplasmic reticulum)
   Genes: ACSL3

14458. (reversible), EC 6.2.1.3
   ATP + CoA + gamma-linolenate -> AMP + gamma-linolenoyl-CoA + PPi  (endoplasmic reticulum)
   Genes: ACSL3

14459. MAR02992_EXP_4, EC 6.2.1.3
   AMP + gamma-linolenoyl-CoA + PPi -> ATP + CoA + gamma-linolenate  (endoplasmic reticulum)
   Genes: ACSBG2

14460. (reversible), EC 6.2.1.3
   ATP + CoA + gamma-linolenate -> AMP + gamma-linolenoyl-CoA + PPi  (endoplasmic reticulum)
   Genes: ACSBG2

14461. MAR02992_EXP_5, EC 6.2.1.3
   AMP + gamma-linolenoyl-CoA + PPi -> ATP + CoA + gamma-linolenate  (endoplasmic reticulum)
   Genes: SLC27A2

14462. (reversible), EC 6.2.1.3
   ATP + CoA + gamma-linolenate -> AMP + gamma-linolenoyl-CoA + PPi  (endoplasmic reticulum)
   Genes: SLC27A2

14463. MAR02992_EXP_6, EC 6.2.1.3
   AMP + gamma-linolenoyl-CoA + PPi -> ATP + CoA + gamma-linolenate  (endoplasmic reticulum)
   Genes: ACSL1

14464. (reversible), EC 6.2.1.3
   ATP + CoA + gamma-linolenate -> AMP + gamma-linolenoyl-CoA + PPi  (endoplasmic reticulum)
   Genes: ACSL1

14465. MAR02992_EXP_7, EC 6.2.1.3
   AMP + gamma-linolenoyl-CoA + PPi -> ATP + CoA + gamma-linolenate  (endoplasmic reticulum)
   Genes: ACSL6

14466. (reversible), EC 6.2.1.3
   ATP + CoA + gamma-linolenate -> AMP + gamma-linolenoyl-CoA + PPi  (endoplasmic reticulum)
   Genes: ACSL6

14467. MAR02992_EXP_8, EC 6.2.1.3
   AMP + gamma-linolenoyl-CoA + PPi -> ATP + CoA + gamma-linolenate  (endoplasmic reticulum)
   Genes: ACSL5

14468. (reversible), EC 6.2.1.3
   ATP + CoA + gamma-linolenate -> AMP + gamma-linolenoyl-CoA + PPi  (endoplasmic reticulum)
   Genes: ACSL5

14469. MAR02991_EXP_1, EC 6.2.1.3
   AMP + linoleoyl-CoA + PPi -> ATP + CoA + linoleate  (endoplasmic reticulum)
   Genes: ACSL4

14470. MAR02456_EXP_1, EC 1.14.14.1
   H+ + linoleate + NADPH + O2 -> 9(10)-EpOME + H2O + NADP+  (endoplasmic reticulum)
   Genes: CYP3A43

14471. 9(10)-EpOME hydrolase, EC 3.3.2.9, 3.3.2.10
   9(10)-EpOME + H2O -> 9,10-hydroxyoctadec-12(Z)-enoate  (endoplasmic reticulum)
   Genes: EPHX2

14472. 9(10)-EpOME hydrolase (reversible), EC 3.3.2.9, 3.3.2.10
   9,10-hydroxyoctadec-12(Z)-enoate -> 9(10)-EpOME + H2O  (endoplasmic reticulum)
   Genes: EPHX2

14473. 9(10)-EpOME hydrolase, EC 3.3.2.9, 3.3.2.10
   9(10)-EpOME + H2O -> 9,10-hydroxyoctadec-12(Z)-enoate  (endoplasmic reticulum)
   Genes: EPHX1

14474. 9(10)-EpOME hydrolase (reversible), EC 3.3.2.9, 3.3.2.10
   9,10-hydroxyoctadec-12(Z)-enoate -> 9(10)-EpOME + H2O  (endoplasmic reticulum)
   Genes: EPHX1

14475. MAR02464_EXP_1, EC 2.4.1.17
   9,10-hydroxyoctadec-12(Z)-enoate + UDP-glucuronate -> 10-hydroxy-octadec-(12Z)-enoate-9-beta-D-glucuronide + H+ + UDP  (endoplasmic reticulum)
   Genes: UGT2B10